One subsystem of 1739422.0 (lanl/friendlyNets), a genome-scale metabolic model of Streptococcus sp. HMSC065C01: 27 reactions and 11 genes.
The model file names no subsystems; reactions are grouped by the subsystem or pathway that their identifiers have in BiGG, VMH, KEGG or MetaCyc, so a group may be only a fragment of its pathway.

1. (3R)-3-Hydroxybutanoyl-[acyl-carrier-protein] hydro-lyase, EC 2.3.1.85, 2.3.1.86, 4.2.1.58
   (R)-3-Hydroxyoctanoyl-[acyl-carrier protein] <-> (2E)-Octenoyl-[acp] + H2O  (cytosol)
   Genes: WP_003004019.1

2. (3R)-3-Hydroxybutanoyl-[acyl-carrier-protein] hydro-lyase, EC 4.2.1.58
   (R)-3-Hydroxybutanoyl-[acyl-carrier protein] <-> But-2-enoyl-[acyl-carrier protein] + H2O  (cytosol)
   Genes: WP_003004019.1

3. (3R)-3-Hydroxypalmitoyl-[acyl-carrier-protein] hydro-lyase, EC 2.3.1.85, 2.3.1.86, 4.2.1.59
   HMA <-> (2E)-Tetradecenoyl-[acp] + H2O  (cytosol)
   Genes: WP_003004019.1

4. (3R)-3-Hydroxypalmitoyl-[acyl-carrier-protein]:NADP+ oxidoreductase, EC 1.1.1.100, 2.3.1.85, 2.3.1.86
   R-3-hydroxypalmitoyl-acyl-carrierprotein- + NADP <-> 3-oxohexadecanoyl-acp + NADPH  (cytosol)
   Genes: WP_003010456.1

5. Dodecanoyl-[acyl-carrier-protein] hydrolase, EC 3.1.2.14, 3.1.2.21
   H2O + Dodecanoyl-ACP -> ddca + H+ + ACP  (cytosol)
   Genes: WP_049491865.1

6. Malonyl-CoA:[acyl-carrier-protein] S-malonyltransferase, EC 2.3.1.39, 2.3.1.85, 2.3.1.86
   H+ + Malonyl-CoA + ACP <-> CoA + Malonyl-acyl-carrierprotein-  (cytosol)
   Genes: WP_070594434.1 or WP_024054589.1 or WP_003003892.1

7. butyryl-[acyl-carrier protein]:malonyl-[acyl-carrier-protein] C-acyltransferase (decarboxylating), EC 2.3.1.179, 2.3.1.180, 2.3.1.41
   Butyryl-ACP + Malonyl-acyl-carrierprotein- -> 3-Oxohexanoyl-[acp] + CO2 + ACP  (cytosol)
   Genes: WP_070594584.1 or WP_003010454.1

8. (3R)-3-Hydroxyhexanoyl-[acyl-carrier-protein]:NADP+ oxidoreductase, EC 1.1.1.100, 2.3.1.85, 2.3.1.86
   D-3-Hydroxyhexanoyl-[acp] + NADP <-> NADPH + 3-Oxohexanoyl-[acp]  (cytosol)
   Genes: WP_003010456.1

9. acetyl-CoA:[acyl-carrier-protein] S-acetyltransferase, EC 2.3.1.179, 2.3.1.180, 2.3.1.38
   Acetyl-CoA + ACP <-> CoA + Acetyl-ACP  (cytosol)
   Genes: WP_024054589.1 or WP_003003892.1

10. Acyl-[acyl-carrier-protein]:malonyl-[acyl-carrier-protein] C-acyltransferase (decarboxylating), EC 2.3.1.179, 2.3.1.180, 2.3.1.41
   Acetyl-ACP + Malonyl-acyl-carrierprotein- -> CO2 + Acetoacetyl-ACP + ACP  (cytosol)
   Genes: WP_070594584.1 or WP_003010454.1

11. (3R)-3-Hydroxybutanoyl-[acyl-carrier protein]:NADP+ oxidoreductase, EC 1.1.1.100, 2.3.1.85, 2.3.1.86
   NADP + (R)-3-Hydroxybutanoyl-[acyl-carrier protein] <-> NADPH + Acetoacetyl-ACP  (cytosol)
   Genes: WP_003010456.1

12. hexanoyl-[acyl-carrier protein]:malonyl-[acyl-carrier-protein] C-acyltransferase (decarboxylating), EC 2.3.1.179, 2.3.1.180, 2.3.1.41
   Hexanoyl-ACP + H+ + Malonyl-acyl-carrierprotein- -> 3-oxooctanoyl-acp + CO2 + ACP  (cytosol)
   Genes: WP_070594584.1 or WP_003010454.1

13. (3R)-3-Hydroxyoctanoyl-[acyl-carrier-protein]:NADP+ oxidoreductase, EC 1.1.1.100, 2.3.1.85, 2.3.1.86
   NADP + (R)-3-Hydroxyoctanoyl-[acyl-carrier protein] <-> NADPH + H+ + 3-oxooctanoyl-acp  (cytosol)
   Genes: WP_003010456.1

14. FabH, EC 2.3.1.180
   Acetyl-CoA + Malonyl-acyl-carrierprotein- -> Acetoacetyl-ACP + CoA + CO2  (cytosol)
   Genes: WP_070594433.1

15. Decanoyl-[acyl-carrier protein]:malonyl-[acyl-carrier-protein] C-acyltransferase (decarboxylating), EC 2.3.1.179, 2.3.1.180, 2.3.1.41
   Decanoyl-ACP + Malonyl-acyl-carrierprotein- -> 3-oxododecanoyl-acp + CO2 + ACP  (cytosol)
   Genes: WP_070594584.1 or WP_003010454.1

16. (3R)-3-Hydroxydodecanoyl-[acyl-carrier-protein]:NADP+ oxidoreductase, EC 1.1.1.100, 2.3.1.85, 2.3.1.86
   D-3-Hydroxydodecanoyl-[acp] + NADP <-> NADPH + 3-oxododecanoyl-acp  (cytosol)
   Genes: WP_003010456.1

17. dodecanoyl-[acyl-carrier-protein]:malonyl-[acyl-carrier-protein] C-acyltransferase (decarboxylating), EC 2.3.1.179, 2.3.1.180, 2.3.1.41
   Dodecanoyl-ACP + Malonyl-acyl-carrierprotein- -> 3-oxotetradecanoyl-acp + CO2 + ACP  (cytosol)
   Genes: WP_070594584.1 or WP_003010454.1

18. (3R)-3-Hydroxytetradecanoyl-[acyl-carrier-protein]:NADP+ oxidoreductase, EC 1.1.1.100, 2.3.1.85, 2.3.1.86
   NADP + HMA <-> NADPH + 3-oxotetradecanoyl-acp  (cytosol)
   Genes: WP_003010456.1

19. Tetradecanoyl-[acyl-carrier protein]:malonyl-[acyl-carrier-protein] C-acyltransferase (decarboxylating), EC 2.3.1.179, 2.3.1.180, 2.3.1.41
   Myristoyl-ACP + Malonyl-acyl-carrierprotein- -> CO2 + 3-oxohexadecanoyl-acp + ACP  (cytosol)
   Genes: WP_070594584.1 or WP_003010454.1

20. Octanoyl-[acyl-carrier protein]:malonyl-[acyl-carrier-protein] C-acyltransferase (decarboxylating), EC 2.3.1.179, 2.3.1.180, 2.3.1.41
   Octanoyl-ACP + Malonyl-acyl-carrierprotein- -> CO2 + 3-oxodecanoyl-acp + ACP  (cytosol)
   Genes: WP_070594584.1 or WP_003010454.1

21. (3R)-3-Hydroxydecanoyl-[acyl-carrier-protein]:NADP+ oxidoreductase, EC 1.1.1.100, 2.3.1.85, 2.3.1.86
   (R)-3-Hydroxydecanoyl-[acyl-carrier protein] + NADP <-> 3-oxodecanoyl-acp + NADPH + H+  (cytosol)
   Genes: WP_003010456.1

22. Oleoyl-[acyl-carrier-protein] hydrolase, EC 2.3.1.85, 3.1.2.14
   hexadecanoyl-acp + H2O -> Palmitate + ACP  (cytosol)
   Genes: WP_049491865.1

23. fatty-acyl-ACP hydrolase, EC 3.1.2.-, 3.1.2.14
   Octanoyl-ACP + H2O -> octanoate + H+ + ACP  (cytosol)
   Genes: WP_049491865.1

24. (3R)-3-Hydroxybutanoyl-[acyl-carrier-protein] hydro-lyase, EC 2.3.1.85, 2.3.1.86, 4.2.1.58
   D-3-Hydroxyhexanoyl-[acp] <-> (2E)-Hexenoyl-[acp] + H2O  (cytosol)
   Genes: WP_003004019.1

25. (3R)-3-Hydroxybutanoyl-[acyl-carrier-protein] hydro-lyase, EC 2.3.1.85, 2.3.1.86, 4.2.1.58
   D-3-Hydroxydodecanoyl-[acp] <-> (2E)-Dodecenoyl-[acp] + H2O  (cytosol)
   Genes: WP_003004019.1

26. Acetyl-CoA:carbon-dioxide ligase (ADP-forming), EC 6.4.1.2
   ATP + Acetyl-CoA + H2CO3 -> ADP + Phosphate + H+ + Malonyl-CoA  (cytosol)
   Genes: WP_049490986.1 or WP_061591172.1

27. fatty-acyl-ACP hydrolase, EC 3.1.2.-, 3.1.2.14
   H2O + Decanoyl-ACP -> Decanoate + H+ + ACP  (cytosol)
   Genes: WP_049491865.1

Genes: WP_003004019.1, WP_070594584.1, WP_003010454.1, WP_070594433.1, WP_003010456.1, WP_049491865.1, WP_070594434.1, WP_024054589.1, WP_003003892.1, WP_049490986.1, WP_061591172.1

Subsystem: Fatty acid biosynthesis